One subsystem of AGORA2 Lactobacillus gasseri SV 16A US, a genome-scale metabolic model of Lactobacillus gasseri SV 16A US, version 2.01: 17 reactions and 15 genes.
Reactions are grouped by the subsystem they have in other AGORA2 strains.

1. S-Adenosyl-L-methionine:zymosterol C-methyltransferase
   S-Adenosyl-L-methionine + zymosterol <-> S-Adenosyl-L-homocysteine + Fecosterol + H+  (cytoplasm)
   Genes: WP_003647464.1 or HMPREF5175_RS01355

2. S-Adenosyl-L-methionine: Cycloartenol Methyltransferase
   S-Adenosyl-L-methionine + Cycloartenol <-> 24-Methylenecycloartanol + S-Adenosyl-L-homocysteine + H+  (cytoplasm)
   Genes: HMPREF5175_RS01355 or WP_003647464.1

3. Deoxylimonate A-ring-lactonohydrolase
   Deoxylimonate + H2O <-> Deoxylimononic acid D-ring-lactone + H+  (cytoplasm)
   Genes: WP_003654560.1

4. hydroxycinnamoyl-CoA:anthocyanidin 3,5-diglucoside 5-O-glucoside-6-O-hydroxycinnamoyltransferase
   Caffeoyl-CoA + Pelargonidin 3,5-di-beta-D-glucoside <-> CoA + H+ + Pelargonidin 3-glucoside 5-caffeoylglucoside  (cytoplasm)
   Genes: HMPREF5175_RS06720

5. hydroxycinnamoyl-CoA:anthocyanidin 3,5-diglucoside 5-O-glucoside-6-O-hydroxycinnamoyltransferase
   Caffeoyl-CoA + Delphinidin 3,5-diglucoside <-> CoA + Delphinidin 3-glucoside 5-caffoyl-glucoside + H+  (cytoplasm)
   Genes: HMPREF5175_RS06720

6. hydroxycinnamoyl-CoA:anthocyanidin 3,5-diglucoside 5-O-glucoside-6-O-hydroxycinnamoyltransferase
   4-coumaroyl-CoA(4-) + Pelargonidin 3,5-di-beta-D-glucoside <-> Pelargonidin 3-O-beta-D-glucoside 5-O-(6-coumaroyl-beta-D-glucoside) + CoA  (cytoplasm)
   Genes: HMPREF5175_RS06720

7. hydroxycinnamoyl-CoA:anthocyanidin 3,5-diglucoside 5-O-glucoside-6-O-hydroxycinnamoyltransferase
   4-coumaroyl-CoA(4-) + Delphinidin 3,5-diglucoside <-> Delphinidin 3-O-beta-D-glucoside 5-O-(6-coumaroyl-beta-D-glucoside) + CoA  (cytoplasm)
   Genes: HMPREF5175_RS06720

8. hydroxycinnamoyl-CoA:anthocyanidin 3,5-diglucoside 5-O-glucoside-6-O-hydroxycinnamoyltransferase
   Caffeoyl-CoA + Cyanin <-> Cyanidin 3-glucoside 5-caffeoylglucoside + CoA + H+  (cytoplasm)
   Genes: HMPREF5175_RS06720

9. hydroxycinnamoyl-CoA:anthocyanidin 3,5-diglucoside 5-O-glucoside-6-O-hydroxycinnamoyltransferase
   4-coumaroyl-CoA(4-) + Cyanin <-> Cyanidin 3-O-beta-D-glucoside 5-O-(6-coumaroyl-beta-D-glucoside) + CoA  (cytoplasm)
   Genes: HMPREF5175_RS06720

10. 4-Methylumbelliferyl-acetate acylhydrolase
   4-Methylumbelliferyl acetate + H2O <-> Acetate + H+ + Hymecromone  (cytoplasm)
   Genes: WP_003647972.1

11. (R)-mandelate:NAD+ 2-oxidoreductase
   NAD+ + (R)-Mandelate <-> Benzoylformate + H+ + NADH  (cytoplasm)
   Genes: HMPREF5175_RS02605 or WP_003647227.1

12. (R)-(+)-Citronellal:NAD+ Oxidoreductase
   H2O + NAD+ + (R)-(+)-Citronellal <-> Citronellate + 2 H+ + NADH  (cytoplasm)
   Genes: WP_003647227.1 or HMPREF5175_RS02605

13. (S)-(-)-Citronellal:NAD+ Oxidoreductase
   H2O + NAD+ + (S)-3,7-Dimethyloct-6-enal <-> Citronellate + 2 H+ + NADH  (cytoplasm)
   Genes: HMPREF5175_RS02605 or WP_003647227.1

14. thiomorpholine-3-carboxylate:NADP+ 5,6-oxidoreductase
   NADP+ + Thiomorpholine 3-carboxylate <-> 3,4-Dehydrothiomorpholine-3-carboxylate + H+ + NADPH  (cytoplasm)
   Genes: WP_003646652.1 or WP_003656179.1

15. thiomorpholine-3-carboxylate:NAD+ 5,6-oxidoreductase
   NAD+ + Thiomorpholine 3-carboxylate <-> 3,4-Dehydrothiomorpholine-3-carboxylate + H+ + NADH  (cytoplasm)
   Genes: WP_003656179.1 or WP_003646652.1

16. violaxanthin-neoxanthin isomerase (epoxide-opening)
   Violaxanthin <-> Neoxanthin  (cytoplasm)
   Genes: HMPREF5175_RS06070 or WP_025012200.1 or WP_003647117.1 or WP_003655335.1 or WP_003646646.1 or HMPREF5175_RS06940

17. violaxanthin-neoxanthin isomerase (epoxide-opening)
   9-cis-Neoxanthin <-> 9-cis-Violaxanthin  (cytoplasm)
   Genes: WP_003655335.1 or WP_003646646.1 or HMPREF5175_RS06940 or WP_003647117.1 or HMPREF5175_RS06070 or WP_025012200.1

Subsystem: Flavonoid, isoflavonoid, and polyphenol metabolism